One subsystem of KBase model GCF_000023245.1, a genome-scale metabolic model of Actinosynnema mirum DSM 43827: 6 reactions and 6 genes.
The model file names no subsystems; reactions are grouped by the subsystem or pathway that their identifiers have in BiGG, VMH, KEGG or MetaCyc, so a group may be only a fragment of its pathway.

reaction | equation | compartment | EC | gene rule | PMID
2-Methyl-3-oxopropanoate:NAD+ oxidoreductase (CoA-propanoylating) | NAD + CoA + 3-Oxo-2-methylpropanoate <-> NADH + CO2 + Propionyl-CoA | cytosol | 1.2.1.27 | AMIR_RS10555 | -
propanoyl-CoA:formate C-propanoyltransferase | CoA + 2-Oxobutyrate <-> Formate + Propionyl-CoA | cytosol | 2.3.1.-, 2.3.1.54 | AMIR_RS12110 | -
Propanoate:CoA ligase (ADP-forming) | ATP + CoA + Propionate <-> ADP + Phosphate + Propionyl-CoA | cytosol | 6.2.1.13 | AMIR_RS11410 and AMIR_RS01340 | -
ATP:propanoate adenylyltransferase | PPi + Propionyladenylate -> ATP + Propionate | cytosol | 6.2.1.1, 6.2.1.17 | AMIR_RS11410 and AMIR_RS01340 | -
ATP:propanoate phosphotransferase | ATP + Propionate <-> ADP + Propionyl phosphate | cytosol | 2.7.2.1, 2.7.2.15 | AMIR_RS09615 and AMIR_RS16825 | -
Propionyladenylate:CoA propionyltransferase | CoA + Propionyladenylate -> AMP + H+ + Propionyl-CoA | cytosol | 6.2.1.1, 6.2.1.17 | AMIR_RS11410 and AMIR_RS01340 | -

Genes: AMIR_RS10555, AMIR_RS12110, AMIR_RS11410, AMIR_RS01340, AMIR_RS09615, AMIR_RS16825

Subsystem: Propanoate metabolism